Pathway: Protein export - Azospirillum sp. TSH58
KEGG pathway azt03060
Organism: Azospirillum sp. TSH58 (Prokaryotes > Bacteria > Alphaproteobacteria > Azospirillum)
Genes are placed on KEGG's reference pathway by orthology. The organism may not use every step.
Only part of this genome's gene assignments is listed here.
Class: Genetic Information Processing > Folding, sorting and degradation

[Genes]
ffs (TSH58p_13530): signal recognition particle 4.5S RNA [K01983]
TSH58p_12480: preprotein translocase subunit SecA [K03070; EC 7.4.2.8]
TSH58p_11095: protein-export chaperone SecB [K03071]
TSH58p_15095: preprotein translocase subunit SecE [K03073]
TSH58p_05590: preprotein translocase subunit SecG [K03075]
TSH58p_15265: preprotein translocase subunit SecY [K03076]
lepB (TSH58p_29695): signal peptidase I [K03100; EC 3.4.21.89]
lspA (TSH58p_08160): signal peptidase II [K03101; EC 3.4.23.36]
lspA (TSH58p_32185): signal peptidase II [K03101; EC 3.4.23.36]
TSH58p_13145: signal recognition particle protein [K03106; EC 3.6.5.4]
TSH58p_09535: signal recognition particle-docking protein FtsY [K03110]
tatB (TSH58p_22465): sec-independent protein translocase protein TatB [K03117]
tatC (TSH58p_22460): sec-independent protein translocase protein TatC [K03118]
yajC (TSH58p_22420): preprotein translocase subunit YajC [K03210]
TSH58p_12940: membrane protein insertase YidC [K03217]
